Transport of unknown mechanism in Escherichia coli str. K-12 substr. MG1655
Subsystem of model (nauvalrajwaa/GSMM_builder), a genome-scale metabolic model of Escherichia coli str. K-12 substr. MG1655. It holds 3 reactions.
The model file names no subsystems; reactions are grouped by the subsystem or pathway that their identifiers have in BiGG, VMH, KEGG or MetaCyc, so a group may be only a fragment of its pathway.

Boundary reactions, extracellular space, leaves the system: Acetamide; Hydroxylamine.

Boundary reactions, cytosol, both ways: Biotin.